One subsystem of CC (cumbof/muODE), a genome-scale metabolic model of an organism or community that the file does not name: 16 reactions and 10 genes.

- ATP + Acetate ⇌ ADP + Acetylphosphate in the cytosol. ATP:acetate phosphotransferase (EC 2.7.2.1), encoded by CP102277_1_1346. KEGG R00315; MetaNetX MNXR95269.
- Phosphate + Acetyl-CoA ⇌ CoA + Acetylphosphate in the cytosol. acetyl-CoA:phosphate acetyltransferase (EC 2.3.1.8), encoded by CP102277_1_2319 or CP102277_1_856. KEGG R00230; MetaNetX MNXR103319.
- NAD + L-Lactate ⇌ H+ + Pyruvate + NADH in the cytosol. (S)-Lactate:NAD+ oxidoreductase (EC 1.1.1.27), encoded by CP102277_1_2716. KEGG R00703; MetaNetX MNXR101040.
- Pyruvate + CoA → Acetyl-CoA + Formate in the cytosol. Acetyl-CoA:formate C-acetyltransferase (EC 2.3.1.54), encoded by CP102277_1_2143 or CP102277_1_852. KEGG R00212; MetaNetX MNXR102514.
- L-Malate ⇌ H2O + Fumarate in the cytosol. (S)-malate hydro-lyase (fumarate-forming) (EC 4.2.1.2), encoded by CP102277_1_1824. KEGG R01082; MetaNetX MNXR99705.
- Fumarate + Menaquinol 8 → Succinate + Menaquinone 8 in the cytosol. fumarate reductase (EC 1.3.5.1), no gene assigned.
- Succinate + Ubiquinone-8 → Fumarate + Ubiquinol-8 in the cytosol. fumarate reductase complex (i.e. FRD, involved in anaerobic respiration, repressed in aerobic respiration) (EC 1.3.5.1), no gene assigned.
- Fumarate + 2-Demethylmenaquinol 8 → Succinate + 2-Demethylmenaquinone 8 in the cytosol. fumarate reductase (EC 1.3.5.1), no gene assigned.
- Succinate + Ubiquinone-6 → Fumarate + Ubiquinol-6 in the cytosol. Succinic dehydrogenase (EC 1.3.5.1), no gene assigned.
- Fumarate + Menaquinol6 → Succinate + Menaquinone6 in the cytosol. fumarate reductase (EC 1.3.5.1), no gene assigned.
- Fumarate [cytosol] + mql7 [extracellular space] ⇌ Succinate [cytosol] + Menaquinone 7 [extracellular space]. succinate dehydrogenase (menaquinol 7:0 proton) (EC 1.3.5.1), no gene assigned.
- Fumarate [cytosol] + methymenaquinol 7 [extracellular space] → Succinate [cytosol] + methylmenaquinone 7 [extracellular space]. succinate dehydrogenase (methylmenaquinol 7: 0proton) (EC 1.3.5.1), no gene assigned.
- ATP + Propionate ⇌ ADP + Propionyl phosphate in the cytosol. ATP:propanoate phosphotransferase (EC 2.7.2.15, 2.7.2.1), encoded by CP102277_1_1346. KEGG R01353; MetaNetX MNXR106946.
- NAD + 3-Mercaptolactate ⇌ H+ + NADH + Mercaptopyruvate in the cytosol. 3-Mercaptolactate:NAD+ oxidoreductase (EC 1.1.1.27), encoded by CP102277_1_2716. KEGG R03104; MetaNetX MNXR107949.
- CoA + 2-Oxobutyrate → Formate + Propionyl-CoA in the cytosol. propanoyl-CoA:formate C-propanoyltransferase (EC 2.3.1.-, 2.3.1.54), encoded by CP102277_1_852. KEGG R06987; MetaNetX MNXR102135.
- H+ + L-methylmalonyl-CoA → CO2 + Propionyl-CoA in the cytosol. methylmalonyl-CoA carboxy-lyase (EC 4.1.1.9), encoded by (CP102277_1_1226 and CP102277_1_1229) or CP102277_1_606.

Genes: CP102277_1_2143, CP102277_1_852, CP102277_1_2319, CP102277_1_856, CP102277_1_1346, CP102277_1_2716, CP102277_1_1824, CP102277_1_1226, CP102277_1_1229, CP102277_1_606

Subsystem: (S)-lactate fermentation to propanoate, acetate and hydrogen